communityA_1313290_3_modelXA_1165092_3_model (LuisSoares/MMinte): Reactions with no subsystem (part 7 of 14)
Organism: Erysipelothrix rhusiopathiae SY1027
1916 reactions and 1406 genes.

901. R05225 (modelB_rxn03540_c0)
   4 H2O + 4 ATP + 4 L Glutamine + Adenosyl cobyrinate diamide ⇌ 4 ADP + 4 Phosphate + 4 L Glutamate + 4 H + Adenosylcobyric acid  (cytosol_0)
   Genes: fig|1165092.3.peg.335

902. 5 Formyltetrahydrofolate L glutamate N formiminotransferase (modelB_rxn02283_c0)
   L Glutamate + 5 Formyltetrahydrofolate ⇌ H + Tetrahydrofolate + N Formyl L glutamate  (cytosol_0)
   Genes: (fig|1165092.3.peg.206) or RefSeq.1165092.3.ALYD01000001.CDS.235701.236678.rev

903. glycine synthase (modelB_rxn00908_c0)
   NAD + Glycine + Tetrahydrofolate ⇌ NADH + CO2 + NH3 + 5 10 Methylenetetrahydrofolate  (cytosol_0)
   Genes: fig|1165092.3.peg.1153

904. 5 methyltetrahydrofolate NADP oxidoreductase (modelB_rxn00910_c0)
   NADP + 5 Methyltetrahydrofolate ⇌ NADPH + H + 5 10 Methylenetetrahydrofolate  (cytosol_0)
   Genes: RefSeq.1165092.3.ALYD01000002.CDS.104365.105228.fwd or (fig|1165092.3.peg.308)

905. 5 10 methylenetetrahydrofolate NADP oxidoreductase (modelB_rxn00907_c0)
   NADP + 5 10 Methylenetetrahydrofolate ⇌ NADPH + 5 10 Methenyltetrahydrofolate  (cytosol_0)
   Genes: (fig|1165092.3.peg.2146) and (RefSeq.1165092.3.ALYD01000027.CDS.17855.18538.fwd or (fig|1165092.3.peg.2146))

906. 5 10 Methenyltetrahydrofolate 5 hydrolase decyclizing (modelB_rxn01211_c0)
   H2O + 5 10 Methenyltetrahydrofolate ⇌ H + 10 Formyltetrahydrofolate  (cytosol_0)
   Genes: (fig|1165092.3.peg.211) or ((fig|1165092.3.peg.2146) and (RefSeq.1165092.3.ALYD01000027.CDS.17855.18538.fwd or (fig|1165092.3.peg.2146)))

907. Formate tetrahydrofolate ligase ADP forming (modelB_rxn00690_c0)
   ATP + Formate + Tetrahydrofolate ⇌ ADP + Phosphate + 10 Formyltetrahydrofolate  (cytosol_0)
   Genes: fig|1165092.3.peg.211

908. 10 Formyltetrahydrofolate 5 phosphoribosyl 5 amino 4 imidazolecarboxamide formyltransferase (modelB_rxn03137_c0)
   10 Formyltetrahydrofolate + AICAR ⇌ Tetrahydrofolate + FAICAR  (cytosol_0)
   Genes: ((fig|1165092.3.peg.1154) or RefSeq.1165092.3.ALYD01000009.CDS.98215.98940.rev) and (fig|1165092.3.peg.1154)

909. R04326 (modelB_rxn03005_c0)
   2 H + Tetrahydrofolate + N Formyl GAR ⇌ H2O + 5 10 Methenyltetrahydrofolate + GAR  (cytosol_0)
   Genes: fig|1165092.3.peg.1153

910. 5 Formiminotetrahydrofolate ammonia lyase cyclizing (modelB_rxn01654_c0)
   NH3 + 5 10 Methenyltetrahydrofolate → 2 H + 5 Formiminotetrahydrofolate  (cytosol_0)
   Genes: fig|1165092.3.peg.2145

911. 5 Formiminotetrahydrofolate L glutamate N formiminotransferase (modelB_rxn01641_c0)
   L Glutamate + 5 Formiminotetrahydrofolate ⇌ Tetrahydrofolate + N Formimino L glutamate  (cytosol_0)
   Genes: (fig|1165092.3.peg.206) or RefSeq.1165092.3.ALYD01000001.CDS.235701.236678.rev

912. 5 Methyltetrahydrofolate L homocysteine S methyltransferase (modelB_rxn00693_c0)
   Homocysteine + 5 Methyltetrahydrofolate ⇌ L Methionine + Tetrahydrofolate  (cytosol_0)
   Genes: (fig|1165092.3.peg.310) or (fig|1165092.3.peg.309) or RefSeq.1165092.3.ALYD01000002.CDS.157512.158297.rev

913. RXN0 6974c (modelB_rxn12635_c0)
   H2O + Gly Met ⇌ Glycine + L Methionine  (cytosol_0)
   Genes: (fig|1165092.3.peg.3052) or RefSeq.1165092.3.ALYD01000156.CDS.1.156.rev

914. Gly Try aminopeptidase (modelB_rxn12847_c0)
   H2O + Gly Tyr ⇌ Glycine + L Tyrosine  (cytosol_0)
   Genes: (fig|1165092.3.peg.3052) or RefSeq.1165092.3.ALYD01000156.CDS.1.156.rev

915. Glycocholate amidohydrolase (modelB_rxn04068_c0)
   H2O + Glycocholate ⇌ Glycine + Cholate  (cytosol_0)
   Genes: RefSeq.1165092.3.ALYD01000006.CDS.13488.14798.rev or (fig|1165092.3.peg.985) or (fig|1165092.3.peg.1971) or RefSeq.1165092.3.ALYD01000063.CDS.5242.5735.rev

916. RXN0 6983c (modelB_rxn12646_c0)
   H2O + Gly Gln ⇌ Glycine + L Glutamine  (cytosol_0)
   Genes: (fig|1165092.3.peg.3052) or RefSeq.1165092.3.ALYD01000156.CDS.1.156.rev

917. Gly Cys aminopeptidase (modelB_rxn12844_c0)
   H2O + Gly Cys ⇌ Glycine + L Cysteine  (cytosol_0)
   Genes: (fig|1165092.3.peg.3052) or RefSeq.1165092.3.ALYD01000156.CDS.1.156.rev

918. methionyl aminopeptidase (modelB_rxn12634_c0)
   H2O + gly glu L ⇌ L Glutamate + Glycine  (cytosol_0)
   Genes: (fig|1165092.3.peg.3052) or RefSeq.1165092.3.ALYD01000156.CDS.1.156.rev

919. L tyrosine 2 oxoglutarate aminotransferase (modelB_rxn00527_c0)
   2 Oxoglutarate + L Tyrosine ⇌ L Glutamate + p hydroxyphenylpyruvate  (cytosol_0)
   Genes: ((fig|1165092.3.peg.1959) or (fig|1165092.3.peg.932) or (fig|1165092.3.peg.743)) or (fig|1165092.3.peg.743) or ((fig|1165092.3.peg.2072) and unknown gene)

920. L Glutamate ammonia ligase ADP forming (modelB_rxn00187_c0)
   ATP + NH3 + L Glutamate → ADP + Phosphate + L Glutamine + H  (cytosol_0)
   Genes: (RefSeq.1165092.3.ALYD01000002.CDS.66798.68906.rev or RefSeq.1165092.3.ALYD01000002.CDS.69833.71101.rev or RefSeq.1165092.3.ALYD01000077.CDS.1372.3507.fwd) or ((fig|1165092.3.peg.277) or (fig|1165092.3.peg.2848)) or (fig|1165092.3.peg.279)

921. L aspartate L glutamine amido ligase AMP forming (modelB_rxn00416_c0)
   H2O + ATP + L Aspartate + L Glutamine → PPi + AMP + L Glutamate + 2 H + L Asparagine  (cytosol_0)
   Genes: fig|1165092.3.peg.281

922. methionyl aminopeptidase (modelB_rxn12640_c0)
   H2O + ala L glu L ⇌ L Glutamate + L Alanine  (cytosol_0)
   Genes: (fig|1165092.3.peg.3052) or RefSeq.1165092.3.ALYD01000156.CDS.1.156.rev

923. 4 Hydroxy L glutamate 2 oxoglutarate aminotransferase (modelB_rxn02339_c0)
   2 Oxoglutarate + 4 Hydroxy L glutamate ⇌ L Glutamate + 4 Hydroxy 2 oxoglutarate  (cytosol_0)
   Genes: (fig|1165092.3.peg.1959) or (fig|1165092.3.peg.932) or (fig|1165092.3.peg.743)

924. N Formimino L glutamate formiminohydrolase (modelB_rxn01639_c0)
   L Glutamate + Formamide → H2O + N Formimino L glutamate  (cytosol_0)
   Genes: (fig|1165092.3.peg.1154) or RefSeq.1165092.3.ALYD01000009.CDS.98215.98940.rev

925. L Glutamate NADP oxidoreductase deaminating (modelB_rxn00184_c0)
   H2O + NADP + L Glutamate ⇌ NADPH + NH3 + 2 Oxoglutarate + H  (cytosol_0)
   Genes: fig|1165092.3.peg.2439

926. L Aspartate 2 oxoglutarate aminotransferase (modelB_rxn00260_c0)
   2 Oxoglutarate + L Aspartate ⇌ L Glutamate + Oxaloacetate  (cytosol_0)
   Genes: (fig|1165092.3.peg.1959) or (fig|1165092.3.peg.932) or (fig|1165092.3.peg.743)

927. HydrogenobyrinateHydrogenobyrinate a c diamide (modelB_rxn11544_c0)
   H2O + 2 ATP + 2 L Glutamine + Hydrogenobyrinate ⇌ 2 ADP + PPi + 2 L Glutamate + H + Hydrogenobyrinate diamide  (cytosol_0)
   Genes: RefSeq_._1165092_._3_._ALYD01000002_._CDS_._142118_._144640_._rev

928. ATP L glutamate 1 phosphotransferase (modelB_rxn00181_c0)
   ATP + L Glutamate + H ⇌ ADP + L Glutamyl 1 phosphate  (cytosol_0)
   Genes: fig|1165092.3.peg.2783

929. cobyrinate L glutamine amido ligase ADP forming (modelB_rxn06979_c0)
   2 H2O + 2 ATP + 2 L Glutamine + Cobyrinate ⇌ 2 ADP + 2 Phosphate + 2 L Glutamate + 2 H + CobIIyrinate diamide  (cytosol_0)
   Genes: RefSeq_._1165092_._3_._ALYD01000002_._CDS_._142118_._144640_._rev

930. chorismate L glutamine aminotransferase (modelB_rxn01257_c0)
   L Glutamine + Chorismate ⇌ L Glutamate + ADC  (cytosol_0)
   Genes: fig|1165092.3.peg.1876

931. L Valine 2 oxoglutarate aminotransferase (modelB_rxn00903_c0)
   2 Oxoglutarate + L Valine ⇌ L Glutamate + 3 Methyl 2 oxobutanoate  (cytosol_0)
   Genes: fig|1165092.3.peg.1407

932. L glutamate 1 carboxy lyase 4 aminobutanoate forming (modelB_rxn00194_c0)
   L Glutamate + H → CO2 + GABA  (cytosol_0)
   Genes: (fig|1165092.3.peg.1190) or (fig|1165092.3.peg.683)

933. L Arginine 4 aminobutanoate amidinotransferase (modelB_rxn01461_c0)
   L Arginine + GABA ⇌ Ornithine + 4 Guanidinobutanoate  (cytosol_0)
   Genes: (fig|1165092.3.peg.1444) or RefSeq.1165092.3.ALYD01000013.CDS.16727.17413.rev or (fig|1165092.3.peg.2021)

934. L Arginine glycine amidinotransferase (modelB_rxn00404_c0)
   Glycine + L Arginine ⇌ Ornithine + Glycocyamine  (cytosol_0)
   Genes: (fig|1165092.3.peg.1444) or RefSeq.1165092.3.ALYD01000013.CDS.16727.17413.rev or (fig|1165092.3.peg.2021)

935. Carbamoyl phosphate L ornithine carbamoyltransferase (modelB_rxn01019_c0)
   Ornithine + Carbamoylphosphate → Phosphate + H + Citrulline  (cytosol_0)
   Genes: (fig|1165092.3.peg.257) or RefSeq.1165092.3.ALYD01000002.CDS.30291.31304.rev

936. L Citrulline L aspartate ligase AMP forming (modelB_rxn01434_c0)
   ATP + L Aspartate + Citrulline ⇌ PPi + AMP + 2 H + L Argininosuccinate  (cytosol_0)
   Genes: RefSeq.1165092.3.ALYD01000027.CDS.3920.5182.fwd or (fig|1165092.3.peg.2134)

937. L Leucine 2 oxoglutarate aminotransferase (modelB_rxn00806_c0)
   2 Oxoglutarate + L Leucine ⇌ L Glutamate + 4MOP  (cytosol_0)
   Genes: fig|1165092.3.peg.1407

938. L Glutamate NADP oxidoreductase transaminating (modelB_rxn00085_c0)
   NADP + 2 L Glutamate ⇌ NADPH + 2 Oxoglutarate + L Glutamine + H  (cytosol_0)
   Genes: (fig|1165092.3.peg.682) and (fig|1165092.3.peg.276)

939. LL 2 6 diaminoheptanedioate 2 oxoglutarate aminotransferase (modelB_rxn07441_c0)
   2 Oxoglutarate + LL 2 6 Diaminopimelate → H2O + L Glutamate + H + tetrahydrodipicolinate  (cytosol_0)
   Genes: fig|1165092.3.peg.280

940. glutamate racemase (modelB_rxn00193_c0)
   L Glutamate ⇌ D Glutamate  (cytosol_0)
   Genes: (RefSeq.1165092.3.ALYD01000025.CDS.1296.2120.fwd or (fig|1165092.3.peg.2048)) or ((fig|1165092.3.peg.1594) or RefSeq.1165092.3.ALYD01000015.CDS.42116.42952.rev)

941. D glutamate hydro lyase cyclizing 5 oxo D proline forming (modelB_rxn01157_c0)
   D Glutamate ⇌ H2O + 5 Oxo D proline  (cytosol_0)
   Genes: RefSeq.1165092.3.ALYD01000011.CDS.92039.93181.fwd or (fig|1165092.3.peg.1344) or RefSeq.1165092.3.ALYD01000005.CDS.56141.57082.rev

942. UDP N acetylmuramoyl L alanine D glutamate ligaseADP forming (modelB_rxn02008_c0)
   ATP + D Glutamate + UDP N acetylmuramoyl L alanine → ADP + Phosphate + H + UDP N acetylmuramoyl L alanyl D glutamate  (cytosol_0)
   Genes: RefSeq.1165092.3.ALYD01000014.CDS.41739.43094.rev or (fig|1165092.3.peg.1531)

943. UDP N acetylmuramoyl L alanyl D glutamate L lysine gamma ligase ADP forming (modelB_rxn02009_c0)
   ATP + L Lysine + UDP N acetylmuramoyl L alanyl D glutamate ⇌ ADP + Phosphate + H + UDP N acetylmuramoyl L alanyl D glutamyl L lysine  (cytosol_0)
   Genes: fig|1165092.3.peg.1422

944. UDP N acetylmuramoyl L alanyl D glutamate L meso 2 6 diaminoheptanedioate gamma ligase ADP forming (modelB_rxn02011_c0)
   ATP + meso 2 6 Diaminopimelate + UDP N acetylmuramoyl L alanyl D glutamate → ADP + Phosphate + H + UDP N acetylmuramoyl L alanyl D gamma glutamyl meso 2 6 diaminopimelate  (cytosol_0)
   Genes: fig|1165092.3.peg.210

945. UDP N acetylmuramoyl L alanyl D glutamyl meso 2 6 diaminoheptanedioate D alanyl D alanine ligaseADP forming (modelB_rxn03164_c0)
   ATP + Ala + UDP N acetylmuramoyl L alanyl D gamma glutamyl meso 2 6 diaminopimelate → ADP + Phosphate + H + UDP N acetylmuramoyl L alanyl D glutamyl 6 carboxy L lysyl D alanyl D alanine  (cytosol_0)
   Genes: unknown gene

946. UDP N acetylmuramoyl L alanyl gamma D glutamyl meso 2 6 diaminopimeloyl D alanyl D alanine undecaprenyl phosphate phospho N acetylmuramoyl pentapeptide transferase (modelB_rxn03904_c0)
   Undecaprenylphosphate + UDP N acetylmuramoyl L alanyl D glutamyl 6 carboxy L lysyl D alanyl D alanine ⇌ UMP + Undecaprenyl diphospho N acetylmuramoyl L alanyl D glutamyl meso 2 6 diaminopimeloyl D alanyl D alanine  (cytosol_0)
   Genes: (fig|1165092.3.peg.1532) or RefSeq.1165092.3.ALYD01000014.CDS.43132.44088.rev

947. dATP uridine 5 phosphotransferase (modelB_rxn01129_c0)
   dATP + Uridine ⇌ H + UMP + dADP  (cytosol_0)
   Genes: fig|1165092.3.peg.2813

948. UDPMurAcoyl L Ala D gamma Glu L Lys D Ala D Ala undecaprenyl phosphate phospho N acetylmuramoyl pentapeptide transferase (modelB_rxn03903_c0)
   Undecaprenylphosphate + UDPMurAcoyl L Ala D gamma Glu L Lys D Ala D Ala ⇌ UMP + MurAcoyl L Ala D gamma Glu L Lys D Ala D Ala diphospho undecaprenol  (cytosol_0)
   Genes: (fig|1165092.3.peg.1532) or RefSeq.1165092.3.ALYD01000014.CDS.43132.44088.rev

949. dTTP uridine 5 phosphotransferase (modelB_rxn01516_c0)
   Uridine + TTP ⇌ H + UMP + dTDP  (cytosol_0)
   Genes: fig|1165092.3.peg.2813

950. Uridine 5 monophosphate phosphohydrolase (modelB_rxn00708_c0)
   H2O + UMP → Phosphate + Uridine  (cytosol_0)
   Genes: (fig|1165092.3.peg.703) or (fig|1165092.3.peg.702) or (fig|1165092.3.peg.1471)

951. UTP uridine 5 phosphotransferase (modelB_rxn00712_c0)
   UTP + Uridine ⇌ UDP + H + UMP  (cytosol_0)
   Genes: fig|1165092.3.peg.2813

952. UDP galactose undecaprenyl phosphate galactose phosphotransferase (modelB_rxn01119_c0)
   UDP galactose + Undecaprenylphosphate ⇌ UMP + alpha D Galactosyl diphosphoundecaprenol  (cytosol_0)
   Genes: (fig|1165092.3.peg.2974) or (fig|1165092.3.peg.2936)

953. dGTP uridine 5 phosphotransferase (modelB_rxn01370_c0)
   dGTP + Uridine ⇌ H + UMP + dGDP  (cytosol_0)
   Genes: fig|1165092.3.peg.2813

954. GTP uridine 5 phosphotransferase (modelB_rxn00713_c0)
   GTP + Uridine ⇌ GDP + H + UMP  (cytosol_0)
   Genes: (fig|1165092.3.peg.2813) or (RefSeq.1165092.3.ALYD01000005.CDS.8330.8947.fwd or (fig|1165092.3.peg.555) or (fig|1165092.3.peg.679) or RefSeq.1165092.3.ALYD01000003.CDS.24778.25395.rev or RefSeq.1165092.3.ALYD01000004.CDS.27723.29375.rev or (fig|1165092.3.peg.406) or RefSeq.1165092.3.ALYD01000069.CDS.1450.2085.rev)

955. ATP UMP phosphotransferase (modelB_rxn00119_c0)
   ATP + H + UMP ⇌ ADP + UDP  (cytosol_0)
   Genes: RefSeq.1165092.3.ALYD01000001.CDS.125231.125935.rev or (fig|1165092.3.peg.3022) or ((fig|1165092.3.peg.583) or RefSeq.1165092.3.ALYD01000041.CDS.2854.3429.fwd or RefSeq.1165092.3.ALYD01000004.CDS.58230.58868.rev or (fig|1165092.3.peg.2557))

956. ATP uridine 5 phosphotransferase (modelB_rxn00709_c0)
   ATP + Uridine ⇌ ADP + H + UMP  (cytosol_0)
   Genes: (fig|1165092.3.peg.2813) or (RefSeq.1165092.3.ALYD01000005.CDS.8330.8947.fwd or (fig|1165092.3.peg.555) or (fig|1165092.3.peg.679) or RefSeq.1165092.3.ALYD01000003.CDS.24778.25395.rev or RefSeq.1165092.3.ALYD01000004.CDS.27723.29375.rev or (fig|1165092.3.peg.406) or RefSeq.1165092.3.ALYD01000069.CDS.1450.2085.rev)

957. dCTP uridine 5 phosphotransferase (modelB_rxn01674_c0)
   Uridine + dCTP ⇌ H + UMP + dCDP  (cytosol_0)
   Genes: fig|1165092.3.peg.2813

958. dUTP uridine 5 phosphotransferase (modelB_rxn01679_c0)
   Uridine + dUTP ⇌ H + UMP + dUDP  (cytosol_0)
   Genes: fig|1165092.3.peg.2813

959. ITP uridine 5 phosphotransferase (modelB_rxn00715_c0)
   ITP + Uridine ⇌ H + IDP + UMP  (cytosol_0)
   Genes: (fig|1165092.3.peg.2813) or (RefSeq.1165092.3.ALYD01000005.CDS.8330.8947.fwd or (fig|1165092.3.peg.555) or (fig|1165092.3.peg.679) or RefSeq.1165092.3.ALYD01000003.CDS.24778.25395.rev or RefSeq.1165092.3.ALYD01000004.CDS.27723.29375.rev or (fig|1165092.3.peg.406) or RefSeq.1165092.3.ALYD01000069.CDS.1450.2085.rev)

960. ITP oxaloacetate carboxy lyase adding ITP phosphoenolpyruvate forming (modelB_rxn00519_c0)
   Oxaloacetate + ITP ⇌ CO2 + Phosphoenolpyruvate + IDP  (cytosol_0)
   Genes: fig|1165092.3.peg.2144

961. ATP pyruvate 2 O phosphotransferase (modelB_rxn00148_c0)
   ATP + Pyruvate ⇌ ADP + Phosphoenolpyruvate + H  (cytosol_0)
   Genes: (fig|1165092.3.peg.1576) or RefSeq.1165092.3.ALYD01000015.CDS.12347.13777.rev

962. Phosphoenolpyruvate glycerone phosphotransferase (modelB_rxn00745_c0)
   Phosphoenolpyruvate + Glycerone ⇌ Pyruvate + Glycerone phosphate  (cytosol_0)
   Genes: (fig|1165092.3.peg.822) or (fig|1165092.3.peg.823)

963. S 2 Methyl 3 oxopropanoyl CoA pyruvate carboxyltransferase (modelB_rxn00678_c0)
   Pyruvate + D methylmalonyl CoA ⇌ Oxaloacetate + Propionyl CoA  (cytosol_0)
   Genes: (fig|1165092.3.peg.1617) or RefSeq.1165092.3.ALYD01000015.CDS.69217.70143.rev

964. GTP oxaloacetate carboxy lyase adding GTPphosphoenolpyruvate forming (modelB_rxn00305_c0)
   Oxaloacetate + GTP → CO2 + GDP + Phosphoenolpyruvate  (cytosol_0)
   Genes: fig|1165092.3.peg.2144

965. ATP pyruvate phosphate phosphotransferase (modelB_rxn00151_c0)
   ATP + Phosphate + Pyruvate ⇌ PPi + AMP + Phosphoenolpyruvate + 2 H  (cytosol_0)
   Genes: RefSeq.1165092.3.ALYD01000012.CDS.27273.29915.rev or (fig|1165092.3.peg.1372)

966. 2 phospho D glycerate hydro lyase phosphoenolpyruvate forming (modelB_rxn00459_c0)
   2 Phospho D glycerate ⇌ H2O + Phosphoenolpyruvate  (cytosol_0)
   Genes: fig|1165092.3.peg.57

967. Phosphoenolpyruvate UDP N acetyl D glucosamine 1 carboxyvinyl transferase (modelB_rxn00461_c0)
   UDP N acetylglucosamine + Phosphoenolpyruvate ⇌ Phosphate + UDP N acetylglucosamine enolpyruvate  (cytosol_0)
   Genes: (fig|1165092.3.peg.2441) or RefSeq.1165092.3.ALYD01000035.CDS.26495.27790.rev

968. UDP N acetylmuramate NADP oxidoreductase (modelB_rxn02285_c0)
   NADP + UDP MurNAc ⇌ NADPH + H + UDP N acetylglucosamine enolpyruvate  (cytosol_0)
   Genes: RefSeq.1165092.3.ALYD01000075.CDS.1.824.fwd or (fig|1165092.3.peg.2837)

969. Phosphoenolpyruvate 3 phosphoshikimate 5 O 1 carboxyvinyl transferase (modelB_rxn02476_c0)
   Phosphoenolpyruvate + 3 phosphoshikimate ⇌ Phosphate + 5 O 1 Carboxyvinyl 3 phosphoshikimate  (cytosol_0)
   Genes: fig|1165092.3.peg.537

970. 5 O 1 Carboxyvinyl 3 phosphoshikimate phosphate lyase chorismate forming (modelB_rxn01255_c0)
   5 O 1 Carboxyvinyl 3 phosphoshikimate → Phosphate + Chorismate  (cytosol_0)
   Genes: RefSeq.1165092.3.ALYD01000003.CDS.133671.134885.rev or (fig|1165092.3.peg.499)

971. Chorismate pyruvate lyase amino accepting (modelB_rxn00727_c0)
   L Glutamine + Chorismate → Pyruvate + L Glutamate + H + Anthranilate  (cytosol_0)
   Genes: (fig|1165092.3.peg.1876) and (fig|1165092.3.peg.1877)

972. pyruvate ferredoxin oxidoreductase (modelB_rxn05938_c0)
   CO2 + Acetyl CoA + H + Reducedferredoxin ⇌ CoA + Pyruvate + Oxidizedferredoxin  (cytosol_0)
   Genes: fig|1165092.3.peg.2

973. L Aspartate 4 semialdehyde hydro lyase adding pyruvate and cyclizing (modelB_rxn01644_c0)
   Pyruvate + L Aspartate4 semialdehyde → 2 H2O + H + Dihydrodipicolinate  (cytosol_0)
   Genes: RefSeq_._1165092_._3_._ALYD01000004_._CDS_._71139_._72023_._rev

974. 2 3 4 5 Tetrahydrodipicolinate NAD oxidoreductase (modelB_rxn02928_c0)
   NAD + tetrahydrodipicolinate ⇌ NADH + H + Dihydrodipicolinate  (cytosol_0)
   Genes: RefSeq_._1165092_._3_._ALYD01000004_._CDS_._70300_._71064_._rev

975. 2 3 4 5 Tetrahydrodipicolinate NADP oxidoreductase (modelB_rxn02929_c0)
   NADP + tetrahydrodipicolinate ⇌ NADPH + H + Dihydrodipicolinate  (cytosol_0)
   Genes: RefSeq_._1165092_._3_._ALYD01000004_._CDS_._70300_._71064_._rev

976. S Lactate NAD oxidoreductase (modelB_rxn00499_c0)
   NAD + L Lactate ⇌ NADH + Pyruvate + H  (cytosol_0)
   Genes: (fig|1165092.3.peg.931) or (fig|1165092.3.peg.931)

977. 2 dehydro 3 deoxy D gluconate 6 phosphate D glyceraldehyde 3 phosphate lyase (modelB_rxn03884_c0)
   2 Keto 3 deoxy 6 phosphogluconate ⇌ Pyruvate + Glyceraldehyde3 phosphate  (cytosol_0)
   Genes: (fig|1165092.3.peg.2411) and (fig|1165092.3.peg.2411)

978. ATP pyruvate water phosphotransferase (modelB_rxn00147_c0)
   H2O + ATP + Pyruvate → Phosphate + AMP + Phosphoenolpyruvate + 3 H  (cytosol_0)
   Genes: fig|1165092.3.peg.2099

979. Phosphoenolpyruvate D erythrose 4 phosphate C 1 carboxyvinyltransferase phosphate hydrolysing 2 carboxy 2 oxoethyl forming (modelB_rxn01332_c0)
   H2O + Phosphoenolpyruvate + D Erythrose4 phosphate → Phosphate + DAHP  (cytosol_0)
   Genes: unknown gene and (fig|1165092.3.peg.2305) and unknown gene

980. 2 Dehydro 3 deoxy D arabino heptonate 7 phosphate phosphate lyase cyclyzing (modelB_rxn02212_c0)
   DAHP → Phosphate + 5 Dehydroquinate  (cytosol_0)
   Genes: RefSeq.1165092.3.ALYD01000001.CDS.54027.55106.fwd or (fig|1165092.3.peg.42)

981. 3 Dehydroquinate hydro lyase (modelB_rxn02213_c0)
   5 Dehydroquinate → H2O + 3 Dehydroshikimate  (cytosol_0)
   Genes: fig|1165092.3.peg.1514

982. Shikimate NADP 3 oxidoreductase (modelB_rxn01740_c0)
   NADP + Shikimate ⇌ NADPH + H + 3 Dehydroshikimate  (cytosol_0)
   Genes: (fig|1165092.3.peg.1105) or (fig|1165092.3.peg.2453) or (RefSeq.1165092.3.ALYD01000036.CDS.8866.9726.rev or RefSeq.1165092.3.ALYD01000009.CDS.36202.37089.rev)

983. S Lactate ferricytochrome c 2 oxidoreductase (modelB_rxn00145_c0)
   2 Cytochrome c3 + L Lactate ⇌ Pyruvate + 2 H + 2 Cytochrome c2  (cytosol_0)
   Genes: fig|1165092.3.peg.931

984. 3 sulfolactate bisulfite lyase (modelB_rxn07449_c0)
   3 Sulfolactate ⇌ Pyruvate + Sulfite  (cytosol_0)
   Genes: RefSeq_._1165092_._3_._ALYD01000011_._CDS_._12551_._12934_._fwd

985. pyruvate thiamin diphosphate acetaldehydetransferase decarboxylating (modelB_rxn00011_c0)
   Pyruvate + TPP + H → CO2 + 2 Hydroxyethyl ThPP  (cytosol_0)
   Genes: ((fig|1165092.3.peg.2967) or (fig|1165092.3.peg.562) or (fig|1165092.3.peg.565)) and ((fig|1165092.3.peg.564) or (fig|1165092.3.peg.561))

986. 2 Acetolactate pyruvate lyase carboxylating (modelB_rxn02185_c0)
   TPP + ALCTT ⇌ Pyruvate + 2 Hydroxyethyl ThPP  (cytosol_0)
   Genes: ((fig|1165092.3.peg.2967) or (fig|1165092.3.peg.562) or (fig|1165092.3.peg.565)) and ((fig|1165092.3.peg.564) or (fig|1165092.3.peg.561))

987. 4 hydroxy 2 oxoglutarate glyoxylate lyase pyruvate forming (modelB_rxn00328_c0)
   4 Hydroxy 2 oxoglutarate ⇌ Pyruvate + Glyoxalate  (cytosol_0)
   Genes: ((fig|1165092.3.peg.2411) and (fig|1165092.3.peg.2411)) or (fig|1165092.3.peg.2411)

988. 1 Deoxy D xylulose 5 phosphate pyruvate lyase carboxylating (modelB_rxn03909_c0)
   Pyruvate + H + Glyceraldehyde3 phosphate → CO2 + 1 deoxy D xylulose5 phosphate  (cytosol_0)
   Genes: (fig|1165092.3.peg.2162) or RefSeq.1165092.3.ALYD01000027.CDS.31971.33863.fwd

989. 1 Deoxy D xylulose 5 phosphate isomeroreductase (modelB_rxn03958_c0)
   NADP + 2 C methyl D erythritol4 phosphate ⇌ NADPH + H + 1 deoxy D xylulose5 phosphate  (cytosol_0)
   Genes: RefSeq.1165092.3.ALYD01000001.CDS.121645.122802.rev or (fig|1165092.3.peg.108)

990. thiazole phosphate synthesis (modelB_rxn09310_c0)
   ATP + L Tyrosine + L Cysteine + 1 deoxy D xylulose5 phosphate → H2O + CO2 + PPi + AMP + L Alanine + 2 H + 4 Methyl 5 2 phosphoethyl thiazole + 4 Hydroxy benzylalcohol  (cytosol_0)
   Genes: unknown genes and ((fig|1165092.3.peg.895) or (fig|1165092.3.peg.2478)) and unknown genes

991. methionyl aminopeptidase (modelB_rxn12644_c0)
   H2O + ala L Thr L ⇌ L Alanine + L Threonine  (cytosol_0)
   Genes: (fig|1165092.3.peg.3052) or RefSeq.1165092.3.ALYD01000156.CDS.1.156.rev

992. RXN0 6976c (modelB_rxn12639_c0)
   H2O + Ala Gln ⇌ L Alanine + L Glutamine  (cytosol_0)
   Genes: (fig|1165092.3.peg.3052) or RefSeq.1165092.3.ALYD01000156.CDS.1.156.rev

993. UDP N acetylmuramate L alanine ligase ADP forming (modelB_rxn02286_c0)
   ATP + L Alanine + UDP MurNAc → ADP + Phosphate + H + UDP N acetylmuramoyl L alanine  (cytosol_0)
   Genes: (fig|1165092.3.peg.2673) or RefSeq.1165092.3.ALYD01000049.CDS.2902.4302.rev

994. RXN0 6975c (modelB_rxn12633_c0)
   H2O + ala L asp L ⇌ L Alanine + L Aspartate  (cytosol_0)
   Genes: (fig|1165092.3.peg.3052) or RefSeq.1165092.3.ALYD01000156.CDS.1.156.rev

995. alanine racemase (modelB_rxn00283_c0)
   L Alanine ⇌ D Alanine  (cytosol_0)
   Genes: (RefSeq.1165092.3.ALYD01000017.CDS.49342.50511.fwd or (fig|1165092.3.peg.1724)) or (RefSeq.1165092.3.ALYD01000197.CDS.1.536.rev or RefSeq.1165092.3.ALYD01000005.CDS.147244.147780.fwd)

996. isoheptadecanoyl lipoteichoic acid synthesis n24 unlinked D alanine substituted (modelB_rxn10319_c0)
   24 ATP + 24 D Alanine + Isoheptadecanoyllipoteichoic acid n24 linked unsubstituted → 24 PPi + 24 AMP + 48 H + Isoheptadecanoyllipoteichoic acid n24 linked D alanine substituted  (cytosol_0)
   Genes: unknown gene

997. GramPositiveBiomass auto biomass (modelB_biomass0)
   41.2914 ATP + 0.00793966 NAD + 0.00793966 NADP + 0.00793966 CoA + 0.00793966 FAD + 0.00793966 Pyridoxal phosphate + 0.00793966 S Adenosyl L methionine + 0.261005 L Glutamate + 0.00793966 Heme + 0.00793966 Mn2 + 0.409331 Glycine + 0.00793966 Zn2 + 0.267561 L Alanine + 0.0424026 GTP + 0.323695 L Lysine + 0.148326 L Aspartate + 0.00793966 GSH + 0.00793966 Sulfate + 0.193398 L Arginine + 0.0261242 CTP + 0.261005 L Glutamine + 0.216753 L Serine + 0.00793966 TPP + 0.00793966 Cu2 + 0.113498 L Methionine + 0.0282247 UTP + 0.00793966 Ca2 + 0.0544956 L Tryptophan + 0.176189 L Phenylalanine + 41.257 H + 0.11104 L Tyrosine + 0.056954 L Cysteine + 0.00793966 Tetrahydrofolate + 0.00793966 Cl + 0.34746 L Leucine + 0.0152114 dATP + 0.00793966 Putrescine + 0.0819482 L Histidine + 0.161028 L Proline + 0.148326 L Asparagine + 0.00793966 Co2 + 0.307716 L Valine + 0.186842 L Threonine + 0.00793966 Calomide + 0.00793966 10 Formyltetrahydrofolate + 0.00793966 K + 0.00793966 Riboflavin + 0.0116638 dGTP + 0.00793966 Mg + 0.00793966 Spermidine + 0.270429 L Isoleucine + 0.00793966 5 Methyltetrahydrofolate + 0.0116638 dCTP + 0.0152114 TTP + 0.00793966 Siroheme + 0.00180606 Bactoprenyl diphosphate + 0.00793966 Fe2 + 0.00793966 fe3 + 0.00180606 tcam + 0.00793966 ACP + 0.00793966 2 Demethylmenaquinone 8 + 0.00793966 Menaquinone 8 + 0.00858713 phosphatidylethanolamine dioctadecanoyl + 0.00858713 Phosphatidylglycerol dioctadecanoyl + 0.00793966 Ubiquinone 8 + 0.00180606 Peptidoglycan polymer n subunits + 0.00180606 glycerol teichoic acid n45 linked unsubstituted + 0.00180606 glycerol teichoic acid n45 linked D ala substituted + 0.00180606 glycerol teichoic acid n45 linked glucose substituted + 0.00858713 Diisoheptadecanoylphosphatidylethanolamine + 0.00858713 Dianteisoheptadecanoylphosphatidylethanolamine + 0.00858713 Diisoheptadecanoylphosphatidylglycerol + 0.00858713 Dianteisoheptadecanoylphosphatidylglycerol + 0.00180606 Stearoyllipoteichoic acid n24 linked unsubstituted + 0.00180606 Isoheptadecanoyllipoteichoic acid n24 linked unsubstituted + 0.00180606 Anteisoheptadecanoyllipoteichoic acid n24 linked unsubstituted + 0.00180606 Stearoyllipoteichoic acid n24 linked glucose substituted + 0.00180606 Isoheptadecanoyllipoteichoic acid n24 linked glucose substituted + 0.00180606 Anteisoheptadecanoyllipoteichoic acid n24 linked glucose substituted + 0.00180606 Stearoyllipoteichoic acid n24 linked N acetyl D glucosamine + 0.00180606 Isoheptadecanoyllipoteichoic acid n24 linked N acetyl D glucosamine + 0.00180606 Anteisoheptadecanoyllipoteichoic acid n24 linked N acetyl D glucosamine + 0.00180606 Stearoyllipoteichoic acid n24 linked D alanine substituted + 0.00180606 Isoheptadecanoyllipoteichoic acid n24 linked D alanine substituted + 0.00180606 Anteisoheptadecanoyllipoteichoic acid n24 linked D alanine substituted + 0.00858713 Stearoylcardiolipin B subtilis + 0.00858713 Isoheptadecanoylcardiolipin B subtilis + 0.00858713 Anteisoheptadecanoylcardiolipin B subtilis + Protein biosynthesis + DNA replication + RNA transcription → 45.354 H2O + 41.257 ADP + 41.2491 Phosphate + 0.184897 PPi + 0.00793966 Dimethylbenzimidazole + 0.00793966 Cobinamide + Biomass + 0.00793966 apo ACP + 0.00722423 Peptidoglycan polymer n 1 subunits  (cytosol_0)

998. Nicotinate nucleotide dimethylbenzimidazole phospho D ribosyltransferase (modelB_rxn02897_c0)
   Nicotinate ribonucleotide + Dimethylbenzimidazole → H + Niacin + alpha Ribazole 5 phosphate  (cytosol_0)
   Genes: unknown gene

999. Nicotinate D ribonucleoside orthophosphate ribosyltransferase (modelB_rxn01647_c0)
   Phosphate + Nicotinate D ribonucleoside ⇌ H + Niacin + Ribose 1 phosphate  (cytosol_0)
   Genes: fig|1165092.3.peg.2405

1000. Nicotinate D ribonucleotide diphosphate phosphoribosyltransferase (modelB_rxn01265_c0)
   PPi + Nicotinate ribonucleotide ⇌ PRPP + Niacin  (cytosol_0)
   Genes: fig|1165092.3.peg.1725

1001. IMP diphosphate phospho D ribosyltransferase (modelB_rxn00836_c0)
   PRPP + HYXN → PPi + H + IMP  (cytosol_0)
   Genes: fig|1165092.3.peg.444

1002. IMP L aspartate ligase GDP forming (modelB_rxn00838_c0)
   GTP + L Aspartate + IMP → Phosphate + GDP + 2 H + Adenylosuccinate  (cytosol_0)
   Genes: (fig|1165092.3.peg.1042) or (fig|1165092.3.peg.590)

1003. Inosine 5 monophosphate phosphohydrolase (modelB_rxn00831_c0)
   H2O + IMP → Phosphate + Inosine  (cytosol_0)
   Genes: (fig|1165092.3.peg.703) or (fig|1165092.3.peg.702) or (fig|1165092.3.peg.1471)

1004. inosine phosphate alpha D ribosyltransferase (modelB_rxn01358_c0)
   Phosphate + Inosine ⇌ HYXN + Ribose 1 phosphate  (cytosol_0)
   Genes: fig|1165092.3.peg.2405

1005. Deoxyinosine orthophosphate ribosyltransferase (modelB_rxn01985_c0)
   Phosphate + Deoxyinosine ⇌ HYXN + deoxyribose 1 phosphate  (cytosol_0)
   Genes: fig|1165092.3.peg.2405

1006. Deoxyguanosine orthophosphate ribosyltransferase (modelB_rxn01446_c0)
   Phosphate + Deoxyguanosine ⇌ Guanine + deoxyribose 1 phosphate  (cytosol_0)
   Genes: fig|1165092.3.peg.2405

1007. guanosine phosphate alpha D ribosyltransferase (modelB_rxn01548_c0)
   Phosphate + Guanosine ⇌ Guanine + Ribose 1 phosphate  (cytosol_0)
   Genes: fig|1165092.3.peg.2405

1008. GMP diphosphate 5 phospho alpha D ribosyltransferase (modelB_rxn00915_c0)
   PRPP + Guanine → PPi + H + GMP  (cytosol_0)
   Genes: fig|1165092.3.peg.444

1009. Guanosine 5 monophosphate phosphohydrolase (modelB_rxn00913_c0)
   H2O + GMP → Phosphate + Guanosine  (cytosol_0)
   Genes: (fig|1165092.3.peg.703) or (fig|1165092.3.peg.702) or (fig|1165092.3.peg.1471)

1010. Guanosine aminohydrolase (modelB_rxn01547_c0)
   H2O + H + Guanosine ⇌ NH3 + Xanthosine  (cytosol_0)
   Genes: (fig|1165092.3.peg.2064) or (fig|1165092.3.peg.2063) or RefSeq.1165092.3.ALYD01000025.CDS.20616.20996.rev

1011. Xanthosine orthophosphate ribosyltransferase (modelB_rxn01649_c0)
   Phosphate + Xanthosine ⇌ XAN + Ribose 1 phosphate  (cytosol_0)
   Genes: fig|1165092.3.peg.2405

1012. XMP pyrophosphate phosphoribosyltransferase (modelB_rxn01544_c0)
   PRPP + XAN → PPi + H + XMP  (cytosol_0)
   Genes: (fig|1165092.3.peg.444) or (RefSeq.1165092.3.ALYD01000005.CDS.129464.130048.rev or (fig|1165092.3.peg.769))

1013. Xanthosine 5 phosphate phosphohydrolase (modelB_rxn01961_c0)
   H2O + XMP → Phosphate + Xanthosine  (cytosol_0)
   Genes: (fig|1165092.3.peg.703) or (fig|1165092.3.peg.702) or (fig|1165092.3.peg.1471)

1014. IMP NAD oxidoreductase (modelB_rxn00834_c0)
   H2O + NAD + IMP ⇌ NADH + H + XMP  (cytosol_0)
   Genes: fig|1165092.3.peg.262

1015. N Ribosylnicotinamide orthophosphate ribosyltransferase (modelB_rxn01646_c0)
   Phosphate + N Ribosylnicotinamide ⇌ H + Nicotinamide + Ribose 1 phosphate  (cytosol_0)
   Genes: fig|1165092.3.peg.2405

1016. Nicotinamide amidohydrolase (modelB_rxn00938_c0)
   H2O + Nicotinamide → NH3 + Niacin  (cytosol_0)
   Genes: fig|1165092.3.peg.2235

1017. Uridine phosphate alpha D ribosyltransferase (modelB_rxn01366_c0)
   Phosphate + Uridine ⇌ Uracil + Ribose 1 phosphate  (cytosol_0)
   Genes: RefSeq.1165092.3.ALYD01000034.CDS.14324.15097.rev or (fig|1165092.3.peg.2404)

1018. 5 6 Dihydrouracil NAD oxidoreductase (modelB_rxn00719_c0)
   NAD + Hydrouracil ⇌ NADH + H + Uracil  (cytosol_0)
   Genes: (fig|1165092.3.peg.104) or RefSeq.1165092.3.ALYD01000001.CDS.113369.114460.rev

1019. uracil hydro lyase adding D ribose 5 phosphatepseudouridine 5 phosphate forming (modelB_rxn00776_c0)
   Uracil + ribose 5 phosphate → H2O + Pseudouridine 5 phosphate  (cytosol_0)
   Genes: (((fig|1165092.3.peg.124) or (fig|1165092.3.peg.2700)) and (fig|1165092.3.peg.866)) or unknown genes and (fig|1165092.3.peg.1315) and ((fig|1165092.3.peg.228) or (fig|1165092.3.peg.44) or (fig|1165092.3.peg.1420)) and unknown gene and (fig|1165092.3.peg.132))

1020. UMP diphosphate phospho alpha D ribosyltransferase (modelB_rxn00711_c0)
   Uracil + PRPP → PPi + H + UMP  (cytosol_0)
   Genes: (RefSeq.1165092.3.ALYD01000016.CDS.20290.20934.rev or (fig|1165092.3.peg.1649)) and unknown gene

1021. deoxyuridine orthophosphate 2 deoxy D ribosyltransferase (modelB_rxn01799_c0)
   Phosphate + Deoxyuridine ⇌ Uracil + deoxyribose 1 phosphate  (cytosol_0)
   Genes: fig|1165092.3.peg.2405

1022. D Ribose 1 5 phosphomutase (modelB_rxn00778_c0)
   Ribose 1 phosphate ⇌ ribose 5 phosphate  (cytosol_0)
   Genes: (RefSeq.1165092.3.ALYD01000008.CDS.35246.35893.rev or (fig|1165092.3.peg.1014) or (fig|1165092.3.peg.2699)) or (fig|1165092.3.peg.1708)

1023. D ribose 5 phosphate aldose ketose isomerase (modelB_rxn00777_c0)
   ribose 5 phosphate ⇌ D Ribulose5 phosphate  (cytosol_0)
   Genes: (fig|1165092.3.peg.2422) or RefSeq.1165092.3.ALYD01000035.CDS.2141.2608.rev or (fig|1165092.3.peg.2906)

1024. D ribulose 5 phosphate formate lyase L 3 4 dihydroxybutan 2 one 4 phosphate forming (modelB_rxn05040_c0)
   D Ribulose5 phosphate → Formate + H + 3 4 dihydroxy 2 butanone4 phosphate  (cytosol_0)
   Genes: (fig|1165092.3.peg.1702) and (fig|1165092.3.peg.1702)

1025. formamidopyrimidine nucleoside triphosphate amidohydrolase (modelB_rxn03419_c0)
   H2O + Formamidopyrimidine nucleoside triphosphate ⇌ Formate + H + 2 5 Diaminopyrimidine nucleoside triphosphate  (cytosol_0)
   Genes: fig|1165092.3.peg.2853

1026. R04488 (modelB_rxn11610_c0)
   H2O + 4 Carboxy 2 hydroxymuconate semialdehyde ⇌ Formate + H + 4 Methylene 2 oxoglutarate  (cytosol_0)
   Genes: fig|1165092.3.peg.356

1027. propanoyl CoA formate C propanoyltransferase (modelB_rxn04794_c0)
   CoA + 2 Oxobutyrate ⇌ Formate + Propionyl CoA  (cytosol_0)
   Genes: (fig|1165092.3.peg.1584) or (fig|1165092.3.peg.1450)

1028. N Formyl L aspartate amidohydrolase (modelB_rxn00376_c0)
   H2O + N Formyl L aspartate ⇌ L Aspartate + Formate  (cytosol_0)
   Genes: fig|1165092.3.peg.2235

1029. ATP L aspartate 4 phosphotransferase (modelB_rxn00337_c0)
   ATP + L Aspartate ⇌ ADP + 4 Phospho L aspartate  (cytosol_0)
   Genes: ((fig|1165092.3.peg.1142) or (fig|1165092.3.peg.193)) or ((fig|1165092.3.peg.2136) or RefSeq.1165092.3.ALYD01000027.CDS.6801.7688.fwd)

1030. L Aspartate 4 semialdehyde NADP oxidoreductase phosphorylating (modelB_rxn01643_c0)
   NADPH + H + 4 Phospho L aspartate → NADP + Phosphate + L Aspartate4 semialdehyde  (cytosol_0)
   Genes: ((fig|1165092.3.peg.1655) or RefSeq.1165092.3.ALYD01000016.CDS.25801.26883.rev) or ((fig|1165092.3.peg.1655) or RefSeq.1165092.3.ALYD01000016.CDS.25801.26883.rev)

1031. L Homoserine NAD oxidoreductase (modelB_rxn01301_c0)
   NAD + L Homoserine ⇌ NADH + H + L Aspartate4 semialdehyde  (cytosol_0)
   Genes: (RefSeq.1165092.3.ALYD01000021.CDS.27674.28966.fwd or RefSeq.1165092.3.ALYD01000006.CDS.5713.6957.rev or (fig|1165092.3.peg.1892) or (fig|1165092.3.peg.791)) or (RefSeq.1165092.3.ALYD01000021.CDS.27674.28966.fwd or RefSeq.1165092.3.ALYD01000006.CDS.5713.6957.rev or (fig|1165092.3.peg.1892) or (fig|1165092.3.peg.791))

1032. L homoserine NADP oxidoreductase (modelB_rxn01302_c0)
   NADP + L Homoserine ⇌ NADPH + H + L Aspartate4 semialdehyde  (cytosol_0)
   Genes: (RefSeq.1165092.3.ALYD01000021.CDS.27674.28966.fwd or RefSeq.1165092.3.ALYD01000006.CDS.5713.6957.rev or (fig|1165092.3.peg.1892) or (fig|1165092.3.peg.791)) or (RefSeq.1165092.3.ALYD01000021.CDS.27674.28966.fwd or RefSeq.1165092.3.ALYD01000006.CDS.5713.6957.rev or (fig|1165092.3.peg.1892) or (fig|1165092.3.peg.791))

1033. L aspartate ammonia ligase AMP forming (modelB_rxn00340_c0)
   ATP + NH3 + L Aspartate → PPi + AMP + 2 H + L Asparagine  (cytosol_0)
   Genes: fig|1165092.3.peg.226

1034. methionyl aminopeptidase (modelB_rxn12645_c0)
   H2O + gly asn L ⇌ Glycine + L Asparagine  (cytosol_0)
   Genes: (fig|1165092.3.peg.3052) or RefSeq.1165092.3.ALYD01000156.CDS.1.156.rev

1035. Gly Leu aminopeptidase (modelB_rxn12845_c0)
   H2O + Gly Leu ⇌ Glycine + L Leucine  (cytosol_0)
   Genes: (fig|1165092.3.peg.3052) or RefSeq.1165092.3.ALYD01000156.CDS.1.156.rev

1036. L cysteinylglycine dipeptidase (modelB_rxn00650_c0)
   H2O + Cys Gly ⇌ Glycine + L Cysteine  (cytosol_0)
   Genes: (fig|1165092.3.peg.3052) or RefSeq.1165092.3.ALYD01000156.CDS.1.156.rev

1037. 5 Phospho D ribosylamine glycine ligase ADP forming (modelB_rxn02895_c0)
   ATP + Glycine + 5 Phosphoribosylamine → ADP + Phosphate + H + GAR  (cytosol_0)
   Genes: RefSeq.1165092.3.ALYD01000009.CDS.94895.96157.rev or (fig|1165092.3.peg.1152)

1038. 10 Formyltetrahydrofolate 5 phosphoribosylglycinamide formyltransferase (modelB_rxn03004_c0)
   10 Formyltetrahydrofolate + GAR ⇌ H + Tetrahydrofolate + N Formyl GAR  (cytosol_0)
   Genes: (fig|1165092.3.peg.1153) or (fig|1165092.3.peg.1153)

1039. S aminomethyldihydrolipoylprotein 6S tetrahydrofolate aminomethyltransferase ammonia forming (modelB_rxn06600_c0)
   Tetrahydrofolate + S Aminomethyldihydrolipoylprotein → NH3 + 5 10 Methylenetetrahydrofolate + Dihydrolipolprotein  (cytosol_0)
   Genes: fig|1165092.3.peg.1153

1040. 5 methyltetrahydrofolate NAD oxidoreductase (modelB_rxn04954_c0)
   NAD + 5 Methyltetrahydrofolate ⇌ NADH + H + 5 10 Methylenetetrahydrofolate  (cytosol_0)
   Genes: RefSeq.1165092.3.ALYD01000002.CDS.104365.105228.fwd or (fig|1165092.3.peg.308)

1041. 5 10 Methylenetetrahydrofolate 3 methyl 2 oxobutanoate hydroxymethyltransferase (modelB_rxn00912_c0)
   H2O + 3 Methyl 2 oxobutanoate + 5 10 Methylenetetrahydrofolate ⇌ Tetrahydrofolate + 2 Dehydropantoate  (cytosol_0)
   Genes: fig|1165092.3.peg.1154

1042. Tetrahydrofolate L glutamate gamma ligase ADP forming (modelB_rxn00689_c0)
   ATP + L Glutamate + Tetrahydrofolate → ADP + Phosphate + H + THF L glutamate  (cytosol_0)
   Genes: (fig|1165092.3.peg.300) and (fig|1165092.3.peg.300)

1043. Pantoate NADP 2 oxidoreductase (modelB_rxn01790_c0)
   NADP + Pantoate ⇌ NADPH + H + 2 Dehydropantoate  (cytosol_0)
   Genes: (RefSeq.1165092.3.ALYD01000004.CDS.42662.43681.rev or (fig|1165092.3.peg.567)) or (RefSeq.1165092.3.ALYD01000015.CDS.5870.6781.rev or RefSeq.1165092.3.ALYD01000003.CDS.59684.60640.rev) or (RefSeq.1165092.3.ALYD01000015.CDS.5870.6781.rev or RefSeq.1165092.3.ALYD01000003.CDS.59684.60640.rev)